A KEGG organism pathway
Organism: Allobosea sp. RAC05 (Prokaryotes > Bacteria > Alphaproteobacteria > Allobosea)
Genes are placed on KEGG's reference pathway by orthology. The organism may not use every step.

## Reactions
- UDP-N-acetyl-alpha-D-glucosamine => UDP-N-acetyl-3-(1-carboxyvinyl)-D-glucosamine. Phosphoenolpyruvate + UDP-N-acetyl-alpha-D-glucosamine <=> UDP-N-acetyl-3-(1-carboxyvinyl)-D-glucosamine + Orthophosphate (R00660, EC 2.5.1.7). Catalysed by UDP-N-acetylglucosamine 1-carboxyvinyltransferase: murA (BSY19_1331).
- UDP-N-acetyl-3-(1-carboxyvinyl)-D-glucosamine => UDP-N-acetylmuramate. UDP-N-acetylmuramate + NAD+ <=> UDP-N-acetyl-3-(1-carboxyvinyl)-D-glucosamine + NADH + H+ (R03191, EC 1.3.1.98). Catalysed by UDP-N-acetylmuramate dehydrogenase: murB (BSY19_3536).
- UDP-N-acetylmuramate => UDP-N-acetylmuramoyl-L-alanine. ATP + UDP-N-acetylmuramate + L-Alanine <=> ADP + Orthophosphate + UDP-N-acetylmuramoyl-L-alanine (R03193, EC 6.3.2.8). Catalysed by UDP-N-acetylmuramate--alanine ligase: murC (BSY19_3537).
- UDP-N-acetylmuramoyl-L-alanine => UDP-N-acetylmuramoyl-L-alanyl-D-glutamate. ATP + UDP-N-acetylmuramoyl-L-alanine + D-Glutamate <=> ADP + Orthophosphate + UDP-N-acetylmuramoyl-L-alanyl-D-glutamate (R02783, EC 6.3.2.9). Catalysed by UDP-N-acetylmuramoylalanine--D-glutamate ligase: murD (BSY19_3541).
- UDP-N-acetylmuramoyl-L-alanyl-gamma-D-glutamyl-L-lysine + D-Alanyl-D-alanine => UDPMurNAc(oyl-L-Ala-D-gamma-Glu-L-Lys-D-Ala-D-Ala). ATP + UDP-N-acetylmuramoyl-L-alanyl-gamma-D-glutamyl-L-lysine + D-Alanyl-D-alanine <=> ADP + Orthophosphate + UDPMurNAc(oyl-L-Ala-D-gamma-Glu-L-Lys-D-Ala-D-Ala) (R04573, EC 6.3.2.10). Catalysed by UDP-N-acetylmuramoyl-tripeptide--D-alanyl-D-alanine ligase: murF (BSY19_3543).
- UDPMurNAc(oyl-L-Ala-D-gamma-Glu-L-Lys-D-Ala-D-Ala) + di-trans,poly-cis-Undecaprenyl phosphate => MurAc(oyl-L-Ala-D-gamma-Glu-L-Lys-D-Ala-D-Ala)-diphospho-undecaprenol. UDPMurNAc(oyl-L-Ala-D-gamma-Glu-L-Lys-D-Ala-D-Ala) + di-trans,poly-cis-Undecaprenyl phosphate <=> UMP + MurAc(oyl-L-Ala-D-gamma-Glu-L-Lys-D-Ala-D-Ala)-diphospho-undecaprenol (R05629, EC 2.7.8.13). Catalysed by phospho-N-acetylmuramoyl-pentapeptide-transferase: mraY (BSY19_3542).
- MurAc(oyl-L-Ala-D-gamma-Glu-L-Lys-D-Ala-D-Ala)-diphospho-undecaprenol => Undecaprenyl-diphospho-N-acetylmuramoyl-(N-acetylglucosamine)-L-alanyl-gamma-D-glutamyl-L-lysyl-D-alanyl-D-alanine. MurAc(oyl-L-Ala-D-gamma-Glu-L-Lys-D-Ala-D-Ala)-diphospho-undecaprenol + UDP-N-acetyl-alpha-D-glucosamine <=> Undecaprenyl-diphospho-N-acetylmuramoyl-(N-acetylglucosamine)-L-alanyl-gamma-D-glutamyl-L-lysyl-D-alanyl-D-alanine + UDP (R05662, EC 2.4.1.227). Catalysed by UDP-N-acetylglucosamine--N-acetylmuramyl-(pentapeptide) pyrophosphoryl-undecaprenol N-acetylglucosamine transferase: murG (BSY19_3538).
- UDP-N-acetylmuramoyl-L-alanyl-D-glutamate => UDP-N-acetylmuramoyl-L-alanyl-gamma-D-glutamyl-meso-2,6-diaminopimelate. ATP + UDP-N-acetylmuramoyl-L-alanyl-D-glutamate + meso-2,6-Diaminoheptanedioate <=> ADP + Orthophosphate + UDP-N-acetylmuramoyl-L-alanyl-gamma-D-glutamyl-meso-2,6-diaminopimelate (R02788, EC 6.3.2.13). Catalysed by UDP-N-acetylmuramoyl-L-alanyl-D-glutamate--2,6-diaminopimelate ligase: murE (BSY19_3544).
- UDP-N-acetylmuramoyl-L-alanyl-gamma-D-glutamyl-meso-2,6-diaminopimelate + D-Alanyl-D-alanine => UDP-N-acetylmuramoyl-L-alanyl-D-glutamyl-6-carboxy-L-lysyl-D-alanyl-D-alanine. ATP + UDP-N-acetylmuramoyl-L-alanyl-gamma-D-glutamyl-meso-2,6-diaminopimelate + D-Alanyl-D-alanine <=> ADP + Orthophosphate + UDP-N-acetylmuramoyl-L-alanyl-D-glutamyl-6-carboxy-L-lysyl-D-alanyl-D-alanine (R04617, EC 6.3.2.10). Catalysed by UDP-N-acetylmuramoyl-tripeptide--D-alanyl-D-alanine ligase: murF.
- UDP-N-acetylmuramoyl-L-alanyl-D-glutamyl-6-carboxy-L-lysyl-D-alanyl-D-alanine + di-trans,poly-cis-Undecaprenyl phosphate => Undecaprenyl-diphospho-N-acetylmuramoyl-L-alanyl-D-glutamyl-meso-2,6-diaminopimeloyl-D-alanyl-D-alanine. UDP-N-acetylmuramoyl-L-alanyl-D-glutamyl-6-carboxy-L-lysyl-D-alanyl-D-alanine + di-trans,poly-cis-Undecaprenyl phosphate <=> UMP + Undecaprenyl-diphospho-N-acetylmuramoyl-L-alanyl-D-glutamyl-meso-2,6-diaminopimeloyl-D-alanyl-D-alanine (R05630, EC 2.7.8.13). Catalysed by phospho-N-acetylmuramoyl-pentapeptide-transferase: mraY.
- Undecaprenyl-diphospho-N-acetylmuramoyl-L-alanyl-D-glutamyl-meso-2,6-diaminopimeloyl-D-alanyl-D-alanine => Undecaprenyl-diphospho-N-acetylmuramoyl-(N-acetylglucosamine)-L-alanyl-D-glutamyl-meso-2,6-diaminopimeloyl-D-alanyl-D-alanine. Undecaprenyl-diphospho-N-acetylmuramoyl-L-alanyl-D-glutamyl-meso-2,6-diaminopimeloyl-D-alanyl-D-alanine + UDP-N-acetyl-alpha-D-glucosamine <=> Undecaprenyl-diphospho-N-acetylmuramoyl-(N-acetylglucosamine)-L-alanyl-D-glutamyl-meso-2,6-diaminopimeloyl-D-alanyl-D-alanine + UDP (R05032, EC 2.4.1.227). Catalysed by UDP-N-acetylglucosamine--N-acetylmuramyl-(pentapeptide) pyrophosphoryl-undecaprenol N-acetylglucosamine transferase: murG.
- UDP-N-acetyl-3-(1-carboxyvinyl)-D-glucosamine => UDP-N-acetylmuramate. UDP-N-acetylmuramate + NADP+ <=> UDP-N-acetyl-3-(1-carboxyvinyl)-D-glucosamine + NADPH + H+ (R03192, EC 1.3.1.98). Catalysed by UDP-N-acetylmuramate dehydrogenase: murB.
- D-Alanine <=> D-Alanyl-D-alanine. ATP + 2 D-Alanine <=> ADP + Orthophosphate + D-Alanyl-D-alanine (R01150, EC 6.3.2.4). Catalysed by D-alanine-D-alanine ligase: BSY19_1897.
- trans,trans-Farnesyl diphosphate => di-trans,poly-cis-Undecaprenyl diphosphate. trans,trans-Farnesyl diphosphate + 8 Isopentenyl diphosphate <=> di-trans,poly-cis-Undecaprenyl diphosphate + 8 Diphosphate (R06447, EC 2.5.1.31). Catalysed by undecaprenyl diphosphate synthase: uppS (BSY19_2539).
- di-trans,poly-cis-Undecaprenyl diphosphate => di-trans,poly-cis-Undecaprenyl phosphate. di-trans,poly-cis-Undecaprenyl diphosphate + H2O <=> di-trans,poly-cis-Undecaprenyl phosphate + Orthophosphate (R05627, EC 3.6.1.27). Catalysed by undecaprenyl-diphosphatase: uppP (BSY19_614); undecaprenyl-diphosphatase: BSY19_1412.

## Other genes on the map
- mtgA (BSY19_4287): monofunctional biosynthetic peptidoglycan transglycosylase [K03814; EC 2.4.99.28]
- BSY19_1668: penicillin-binding, 1A family protein [K05366; EC 2.4.99.28, 3.4.16.4]
- BSY19_2799: penicillin-binding, 1A family protein [K05366; EC 2.4.99.28, 3.4.16.4]
- BSY19_5113: penicillin-binding, 1A family protein [K05366; EC 2.4.99.28, 3.4.16.4]
- BSY19_663: penicillin-binding, 1A family protein [K05366; EC 2.4.99.28, 3.4.16.4]
- pbpC (BSY19_4506): penicillin-binding protein 1C [K05367; EC 2.4.99.28]
- BSY19_3545: penicillin binding transpeptidase domain protein [K03587; EC 3.4.16.4]
- BSY19_2846: D-alanyl-D-alanine carboxypeptidase family protein [K07258; EC 3.4.16.4]

The pathway described above: Peptidoglycan biosynthesis - Allobosea sp. RAC05
KEGG pathway bos00550
Class: Metabolism > Glycan biosynthesis and metabolism

Peptidoglycan is a macromolecule made of long aminosugar strands cross-linked by short peptides. It forms the cell wall in bacteria surrounding the cytoplasmic membrane. The glycan strands are typically comprised of repeating N-acetylglucosamine (GlcNAc) and N-acetylmuramic acid (MurNAc) disaccharides. Each MurNAc is linked to a peptide of three to five amino acid residues. Disaccharide subunits are first assembled on the cytoplasmic side of the bacterial membrane on a polyisoprenoid anchor (lipid I and II). Polymerization of disaccharide subunits by transglycosylases and cross-linking of glycan strands by transpeptidases occur on the other side of the membrane. Bacterial cell wall biosynthesis inhibitors form a major class of antibiotics.
